Pentose phosphate pathway in Mycobacterium tuberculosis variant bovis AF2122/97
Subsystem of No description (dengxiao01/model_contorl), a genome-scale metabolic model of Mycobacterium tuberculosis variant bovis AF2122/97. It holds 5 reactions and 6 genes.
The model file names no subsystems; reactions are grouped by the subsystem or pathway that their identifiers have in BiGG, VMH, KEGG or MetaCyc, so a group may be only a fragment of its pathway.

1. mnxr104083, EC 5.1.3.1
   D-ribulose 5-phosphate <=> D-xylulose 5-phosphate  (generic compartment 1)
   Genes: rpe;BQ2027_MB1443
   Rhea 13677, 13678; KEGG R01529; MetaNetX MNXR104083

2. mnxr112107, EC 2.2.1.2
   beta-D-fructose 6-phosphate + D-erythrose 4-phosphate <=> D-sedoheptulose 7-phosphate + D-glyceraldehyde 3-phosphate  (generic compartment 1)
   Genes: tal;BQ2027_MB1483C
   Rhea 17053, 17054; KEGG R01827, R08575; MetaNetX MNXR112107

3. mnxr153401, EC 4.1.2.4
   2-deoxy-D-ribose 5-phosphate <=> D-glyceraldehyde 3-phosphate + acetaldehyde  (generic compartment 1)
   Genes: deoC;BQ2027_MB0488
   Rhea 12821, 12822; KEGG R01066; MetaNetX MNXR153401

4. mnxr188641, EC 3.1.1.31
   6-phospho-D-glucono-1,5-lactone + H2O <=> H(+) + 6-phospho-D-gluconate  (generic compartment 1)
   Genes: pgl;devB;BQ2027_MB1480C
   Rhea 12556, 12557; KEGG R02035; MetaNetX MNXR188641

5. mnxr192434, EC 1.1.1.363, 1.1.1.47, 1.1.1.49
   6-phospho-D-glucono-1,5-lactone + H(+) + NADPH <=> D-glucose 6-phosphate + NADP(+)  (generic compartment 1)
   Genes: zwf1;zwf;BQ2027_MB1152 or zwf2;zwf;BQ2027_MB1482C
   Rhea 15841, 15842; KEGG R00835; MetaNetX MNXR192434

Genes: rpe;BQ2027_MB1443, tal;BQ2027_MB1483C, deoC;BQ2027_MB0488, pgl;devB;BQ2027_MB1480C, zwf1;zwf;BQ2027_MB1152, zwf2;zwf;BQ2027_MB1482C